One subsystem of EMBL GEMs Bartonella quintana str Toulouse, a genome-scale metabolic model of Bartonella quintana str Toulouse: 45 reactions and 25 genes.
The model file names no subsystems; reactions are grouped by the subsystem or pathway that their identifiers have in BiGG, VMH, KEGG or MetaCyc, so a group may be only a fragment of its pathway.

- AMP + ATP <=> 2 ADP in the cytosol. Adenylate kinase (EC 2.7.4.3), encoded by MF1_RS02295.
- AMP + GTP <=> ADP + GDP in the cytosol. Adentylate kinase (GTP) (EC 2.7.4.4), encoded by MF1_RS02295.
- Adenosine + ATP => ADP + AMP + H+ in the cytosol. Adenosine kinase (EC 2.7.1.74), encoded by MF1_RS02295.
- Adenine + 5-Phospho-alpha-D-ribose 1-diphosphate => AMP + Diphosphate in the cytosol. Adenine phosphoribosyltransferase (EC 2.4.2.8), no gene assigned.
- ATP + H+ + H2O => ITP + Ammonium in the cytosol. ATP amine hydrolysis (spontaneous) (EC 3.5.4.18), spontaneous (no gene).
- AMP + ITP <=> ADP + IDP in the cytosol. Adentylate kinase (ITP), encoded by MF1_RS02295.
- H2O + ITP => H+ + IMP + Diphosphate in the cytosol. Nucleoside triphosphate pyrophosphorylase (itp) (EC 3.6.1.8), encoded by WP_011178883.1.
- Cytosine + H+ + H2O => Ammonium + Uracil in the cytosol. Cytosine deaminase (EC 3.5.4.1), encoded by WP_011179059.1.
- ATP + CMP <=> ADP + CDP in the cytosol. Cytidylate kinase (CMP) (EC 2.7.4.25), encoded by WP_011178921.1.
- ATP + CDP <=> ADP + CTP in the cytosol. Nucleoside-diphosphate kinase (ATP:CDP) (EC 2.7.4.6), encoded by WP_011179255.1 or MF1_RS02295.
- CTP + H2O => CMP + H+ + Diphosphate in the cytosol. Nucleoside triphosphate pyrophosphorylase (ctp) (EC 3.6.1.8), encoded by WP_011179008.1.
- CDP + Reduced thioredoxin => DCDP + H2O + Oxidized thioredoxin in the cytosol. Ribonucleoside-diphosphate reductase (CDP) (EC 1.17.4.1), encoded by WP_011178860.1 or (WP_011179000.1 and WP_011179001.1).
- ATP + DCMP <=> ADP + DCDP in the cytosol. Cytidylate kinase (dCMP) (EC 2.7.4.25), encoded by WP_011178921.1.
- ATP + DCDP <=> ADP + DCTP in the cytosol. Nucleoside-diphosphate kinase (ATP:dCDP) (EC 2.7.4.6), encoded by WP_011179255.1 or MF1_RS02295.
- DCTP + H+ + H2O => DUTP + Ammonium in the cytosol. DCTP deaminase (EC 3.5.4.13), encoded by WP_011179070.1.
- DUTP + H2O => DUMP + H+ + Diphosphate in the cytosol. DUTP diphosphatase (EC 3.6.1.23), encoded by WP_011179803.1.
- DUMP + 5,10-Methylenetetrahydrofolate => 7,8-Dihydrofolate + DTMP in the cytosol. Thymidylate synthase (EC 2.1.1.45), encoded by WP_011179583.1.
- ATP + DTMP <=> ADP + DTDP in the cytosol. DTMP kinase (EC 2.7.4.9), encoded by WP_011179369.1.
- ATP + DTDP <=> ADP + DTTP in the cytosol. Nucleoside-diphosphate kinase (ATP:dTDP) (EC 2.7.4.6), encoded by WP_011179255.1 or MF1_RS02295.
- ATP + DUMP <=> ADP + DUDP in the cytosol. Uridylate kinase (dUMP) (EC 2.7.4.9), encoded by WP_011178921.1 or WP_011179443.1.
- ATP + DUDP <=> ADP + DUTP in the cytosol. Nucleoside-diphosphate kinase (ATP:dUDP) (EC 2.7.4.6), encoded by WP_011179255.1 or MF1_RS02295.
- DCTP + H2O => DCMP + H+ + Diphosphate in the cytosol. Nucleoside triphosphate pyrophosphorylase (dctp) (EC 3.6.1.65), encoded by WP_011179008.1.
- CDP + Glutaredoxin (reduced) => DCDP + Glutaredoxin (oxidized) + H2O in the cytosol. Ribonucleoside-diphosphate reductase (CDP) (glutaredoxin), encoded by (WP_011179000.1 and WP_011179001.1 and grxC) or (WP_011179000.1 and WP_011179001.1 and WP_011179488.1).
- ATP + DAMP <=> ADP + DADP in the cytosol. Deoxyadenylate kinase (EC 2.7.4.3), encoded by MF1_RS02295 or WP_011179641.1.
- ATP + DADP <=> ADP + DATP in the cytosol. Nucleoside-diphosphate kinase (ATP:dADP) (EC 2.7.4.6), encoded by WP_011179255.1 or MF1_RS02295.
- 2 GTP => 2 Diphosphate + Cyclic diguanosine monophosphate in the cytosol. Diguanylate cyclase, encoded by MF1_RS00275 or MF1_RS04460 or WP_011179187.1 or WP_011179285.1 or WP_011179286.1.
- GTP + H+ + H2O => Ammonium + XTP in the cytosol. GTP amine hydrolysis (spontaneous), spontaneous (no gene).
- H2O + XTP => H+ + Diphosphate + Xanthosine 5'-phosphate in the cytosol. Nucleoside triphosphate pyrophosphorylase (xtp) (EC 3.6.1.66), encoded by WP_011178883.1.
- H2O + 5-Phosphoguanylyl(3->5)guanosine => 2 GMP + H+ in the cytosol. Linear diguanylate phosphodiesterase, no gene assigned.
- ATP + GMP <=> ADP + GDP in the cytosol. Guanylate kinase (GMP:ATP) (EC 2.7.4.8), encoded by WP_011179244.1.
- ATP + GDP <=> ADP + GTP in the cytosol. Nucleoside-diphosphate kinase (ATP:GDP) (EC 2.7.4.6), encoded by WP_011179255.1 or MF1_RS02295.
- ATP + UDP <=> ADP + UTP in the cytosol. Nucleoside-diphosphate kinase (ATP:UDP) (EC 2.7.4.6), encoded by WP_011179255.1 or MF1_RS02295.
- ATP + H+ + Nicotinate D-ribonucleotide <=> Deamino-NAD+ + Diphosphate in the cytosol. Nicotinate-nucleotide adenylyltransferase (EC 2.7.7.18), encoded by WP_011178970.1.
- GTP + H2O => GMP + H+ + Diphosphate in the cytosol. Nucleoside triphosphate pyrophosphorylase (gtp) (EC 3.6.1.8), encoded by WP_011179008.1.
- ADP + Reduced thioredoxin => DADP + H2O + Oxidized thioredoxin in the cytosol. Ribonucleoside-diphosphate reductase (ADP) (EC 1.17.4.1), encoded by WP_011178860.1.
- ADP + Glutaredoxin (reduced) => DADP + Glutaredoxin (oxidized) + H2O in the cytosol. Ribonucleoside-diphosphate reductase (ADP) (glutaredoxin), encoded by (WP_011179000.1 and WP_011179001.1 and grxC) or (WP_011179000.1 and WP_011179001.1 and WP_011179488.1).
- GDP + Reduced thioredoxin => DGDP + H2O + Oxidized thioredoxin in the cytosol. Ribonucleoside-diphosphate reductase (GDP) (EC 1.17.4.1), encoded by WP_011178860.1 or (WP_011179000.1 and WP_011179001.1).
- ATP + DGMP <=> ADP + DGDP in the cytosol. Deoxyguanylate kinase (dGMP:ATP) (EC 2.7.4.8), encoded by WP_011179244.1.
- ATP + DGDP <=> ADP + DGTP in the cytosol. Nucleoside-diphosphate kinase (ATP:dGDP) (EC 2.7.4.6), encoded by WP_011179255.1 or MF1_RS02295.
- DGTP + H2O => DGMP + H+ + Diphosphate in the cytosol. Nucleoside triphosphate pyrophosphorylase (dgtp) (EC 3.6.1.19), encoded by WP_011179008.1.
- DGTP + H2O => Deoxyguanosine + Inorganic triphosphate in the cytosol. Nucleoside triphosphate tripolyhydrolase (EC 3.1.5.1), encoded by WP_011179504.1.
- GDP + Glutaredoxin (reduced) => DGDP + Glutaredoxin (oxidized) + H2O in the cytosol. Ribonucleoside-diphosphate reductase (GDP) (glutaredoxin), encoded by (WP_011179000.1 and WP_011179001.1 and grxC) or (WP_011179000.1 and WP_011179001.1 and WP_011179488.1).
- Reduced thioredoxin + UDP => DUDP + H2O + Oxidized thioredoxin in the cytosol. Ribonucleoside-diphosphate reductase (UDP) (EC 1.17.4.1), encoded by WP_011178860.1.
- Glutaredoxin (reduced) + UDP => DUDP + Glutaredoxin (oxidized) + H2O in the cytosol. Ribonucleoside-diphosphate reductase (UDP) (glutaredoxin), encoded by (WP_011179000.1 and WP_011179001.1 and grxC) or (WP_011179000.1 and WP_011179001.1 and WP_011179488.1).
- ATP + UMP <=> ADP + UDP in the cytosol. UMP kinase (EC 2.7.4.4), encoded by WP_011178921.1 or WP_011179443.1.

Subsystem: Nucleotide Salvage Pathway